One subsystem of SRR9221964.asm1 (Gibbons-Lab/2021_microbiome_course_data), a genome-scale metabolic model of an organism or community that the file does not name: 124 reactions and 27 genes.
The model file names no subsystems; reactions are grouped by the subsystem or pathway that their identifiers have in BiGG, VMH, KEGG or MetaCyc, so a group may be only a fragment of its pathway.

- 2-Acyl-sn-glycero-3-phosphoethanolamine (n-C14:0) + ATP + Tetradecanoate (n-C14:0) → AMP + Phosphatidylethanolamine (ditetradecanoyl, n-C14:0) + Diphosphate in the cytosol. 2-acyl-glycerophospho-ethanolamine acyltransferase (n-C14:0), encoded by k141_1006_1 or k141_973_1. MetaNetX MNXR94758.
- 2-Acyl-sn-glycero-3-phosphoethanolamine (n-C16:0) + ATP + Hexadecanoate (n-C16:0) → AMP + Phosphatidylethanolamine (dihexadecanoyl, n-C16:0) + Diphosphate in the cytosol. 2-acyl-glycerophospho-ethanolamine acyltransferase (n-C16:0) (EC 2.3.1.40), encoded by k141_1006_1 or k141_973_1. MetaNetX MNXR94760.
- 2-Acyl-sn-glycero-3-phosphoethanolamine (n-C18:0) + ATP + Octadecanoate (n-C18:0) → AMP + Phosphatidylethanolamine (dioctadecanoyl, n-C18:0) + Diphosphate in the cytosol. 2-acyl-glycerophospho-ethanolamine acyltransferase (n-C18:0) (EC 2.3.1.40), encoded by k141_1006_1 or k141_973_1. MetaNetX MNXR94762.
- 2-Acyl-sn-glycero-3-phosphoethanolamine (n-C18:1) + ATP + Octadecenoate (n-C18:1) → AMP + Phosphatidylethanolamine (dioctadec-11-enoyl, n-C18:1) + Diphosphate in the cytosol. 2-acyl-glycerophospho-ethanolamine acyltransferase (n-C18:1), encoded by k141_1006_1 or k141_973_1. MetaNetX MNXR94763.
- 2-Acyl-sn-glycero-3-phosphoglycerol (n-C14:0) + ATP + Tetradecanoate (n-C14:0) → AMP + Phosphatidylglycerol (ditetradecanoyl, n-C14:0) + Diphosphate in the cytosol. 2-acyl-glycerophospho-glycerol acyltransferase (n-C14:0), encoded by k141_1006_1 or k141_973_1. MetaNetX MNXR94772.
- 2-Acyl-sn-glycero-3-phosphoglycerol (n-C16:0) + ATP + Hexadecanoate (n-C16:0) → AMP + Phosphatidylglycerol (dihexadecanoyl, n-C16:0) + Diphosphate in the cytosol. 2-acyl-glycerophospho-glycerol acyltransferase (n-C16:0), encoded by k141_1006_1 or k141_973_1. MetaNetX MNXR94774.
- 2 Phosphatidylglycerol (dihexadecanoyl, n-C16:0) ⇌ Cardiolipin (tetrahexadecanoyl, n-C16:0) + Glycerol in the cytosol. Cardiolipin synthase (n-C16:0), encoded by k141_1680_37 or k141_1990_42. MetaNetX MNXR96784.
- 2-Acyl-sn-glycero-3-phosphoglycerol (n-C18:0) + ATP + Octadecanoate (n-C18:0) → AMP + Phosphatidylglycerol (dioctadecanoyl, n-C18:0) + Diphosphate in the cytosol. 2-acyl-glycerophospho-glycerol acyltransferase (n-C18:0), encoded by k141_1006_1 or k141_973_1. MetaNetX MNXR94776.
- 2-Acyl-sn-glycero-3-phosphoglycerol (n-C18:1) + ATP + Octadecenoate (n-C18:1) → AMP + Phosphatidylglycerol (dioctadec-11-enoyl, n-C18:1) + Diphosphate in the cytosol. 2-acyl-glycerophospho-glycerol acyltransferase (n-C18:1), encoded by k141_1006_1 or k141_973_1. MetaNetX MNXR94777.
- Dodecanoyl-ACP (n-C12:0ACP) + H+ + Phosphate → Acyl carrier protein + Dodecanoly-phosphate (n-C12:0) in the cytosol. Acyl-(acyl carrier protein):phosphate acyltransferase (C12:0), encoded by k141_1148_100 or (k141_1148_100 and k141_172_1). MetaNetX MNXR95395.
- Dodecanoly-phosphate (n-C12:0) + Glycerol 3-phosphate → 1-dodecanoyl-sn-glycerol 3-phosphate + H+ + Phosphate in the cytosol. Acyl-phosphate:glycerol-3-phosphate acyltransferase (C12:0), encoded by k141_698_65. MetaNetX MNXR95869.
- 1-dodecanoyl-sn-glycerol 3-phosphate + Dodecanoyl-ACP (n-C12:0ACP) → Acyl carrier protein + 1,2-didodecanoyl-sn-glycerol 3-phosphate in the cytosol. 1-tetradecanoyl-sn-glycerol 3-phosphate O-acyltransferase (n-C12:0) (EC 2.3.1.51), encoded by k141_1148_167. MetaNetX MNXR95558.
- CTP + H+ + 1,2-didodecanoyl-sn-glycerol 3-phosphate → CDP-1,2-didodecanoylglycerol + Diphosphate in the cytosol. CDP-diacylglycerol synthetase (n-C12:0) (EC 2.7.7.41), encoded by k141_1623_4 or k141_706_2. MetaNetX MNXR97154.
- CDP-1,2-didodecanoylglycerol + Glycerol 3-phosphate → CMP + H+ + Phosphatidylglycerophosphate (didodecanoyl, n-C12:0) in the cytosol. Phosphatidylglycerol synthase (n-C12:0) (EC 2.7.8.5), encoded by k141_698_85. MetaNetX MNXR102589.
- H2O + Phosphatidylglycerophosphate (didodecanoyl, n-C12:0) → Phosphatidylglycerol (didodecanoyl, n-C12:0) + Phosphate in the cytosol. Phosphatidylglycerol phosphate phosphatase (n-C14:0) (EC 3.1.3.27), encoded by k141_948_1 or k141_98_1. MetaNetX MNXR102560.
- H2O + 1,2-didodecanoyl-sn-glycerol 3-phosphate → 1,2-Diacyl-sn-glycerol (didodecanoyl, n-C12:0) + Phosphate in the cytosol. Phosphatidate phosphatase (n-C12:0), encoded by k141_98_1. MetaNetX MNXR102347.
- 1,2-Diacyl-sn-glycerol (didodecanoyl, n-C12:0) + ATP → ADP + H+ + 1,2-didodecanoyl-sn-glycerol 3-phosphate in the cytosol. Diacylglycerol kinase (n-C12:0), encoded by k141_698_58. MetaNetX MNXR97091.
- H+ + Phosphate + Cis-tetradec-7-enoyl-[acyl-carrier protein] (n-C14:1) → Acyl carrier protein + Tetradecanoyl-phosphate (n-C14:1) in the cytosol. Acyl-(acyl carrier protein):phosphate acyltransferase (C14:1), encoded by k141_1148_100 or (k141_1148_100 and k141_172_1). MetaNetX MNXR95397.
- Glycerol 3-phosphate + Tetradecanoyl-phosphate (n-C14:1) → 1-tetradec-7-enoyl-sn-glycerol 3-phosphate + H+ + Phosphate in the cytosol. Acyl-phosphate:glycerol-3-phosphate acyltransferase (C14:1), encoded by k141_698_65. MetaNetX MNXR95871.
- 1-tetradec-7-enoyl-sn-glycerol 3-phosphate + Cis-tetradec-7-enoyl-[acyl-carrier protein] (n-C14:1) → Acyl carrier protein + 1,2-ditetradec-7-enoyl-sn-glycerol 3-phosphate in the cytosol. 1-tetradec-7-enoyl-sn-glycerol 3-phosphate O-acyltransferase (n-C14:1) (EC 2.3.1.51), encoded by k141_1148_167. MetaNetX MNXR95560.
- CTP + H+ + 1,2-ditetradec-7-enoyl-sn-glycerol 3-phosphate → CDP-1,2-ditetradec-7-enoylglycerol + Diphosphate in the cytosol. CDP-diacylglycerol synthetase (n-C14:1) (EC 2.7.7.41), encoded by k141_1623_4 or k141_706_2. MetaNetX MNXR97156.
- CDP-1,2-ditetradec-7-enoylglycerol + Glycerol 3-phosphate → CMP + H+ + Phosphatidylglycerophosphate (ditetradec-7-enoyl, n-C14:1) in the cytosol. Phosphatidylglycerol synthase (n-C14:1), encoded by k141_698_85. MetaNetX MNXR102591.
- H2O + Phosphatidylglycerophosphate (ditetradec-7-enoyl, n-C14:1) → Phosphatidylglycerol (ditetradec-7-enoyl, n-C14:1) + Phosphate in the cytosol. Phosphatidylglycerol phosphate phosphatase (n-C14:1), encoded by k141_948_1 or k141_98_1. MetaNetX MNXR102562.
- H2O + 1,2-ditetradec-7-enoyl-sn-glycerol 3-phosphate → 1,2-Diacyl-sn-glycerol (ditetradec-7-enoyl, n-C14:1) + Phosphate in the cytosol. Phosphatidate phosphatase (n-C14:1), encoded by k141_98_1. MetaNetX MNXR102349.
- 1,2-Diacyl-sn-glycerol (ditetradec-7-enoyl, n-C14:1) + ATP → ADP + H+ + 1,2-ditetradec-7-enoyl-sn-glycerol 3-phosphate in the cytosol. Diacylglycerol kinase (n-C14:1), encoded by k141_698_58. MetaNetX MNXR97093.
- H+ + Cis-hexadec-9-enoyl-[acyl-carrier protein] (n-C16:1) + Phosphate → Acyl carrier protein + Hexadecanoyl-phosphate (n-C16:1) in the cytosol. Acyl-(acyl carrier protein):phosphate acyltransferase (C16:1), encoded by k141_1148_100 or (k141_1148_100 and k141_172_1). MetaNetX MNXR95399.
- Glycerol 3-phosphate + Hexadecanoyl-phosphate (n-C16:1) → 1-hexadec-9-enoyl-sn-glycerol 3-phosphate + H+ + Phosphate in the cytosol. Acyl-phosphate:glycerol-3-phosphate acyltransferase (C16:1), encoded by k141_698_65. MetaNetX MNXR95873.
- 1-hexadec-9-enoyl-sn-glycerol 3-phosphate + Cis-hexadec-9-enoyl-[acyl-carrier protein] (n-C16:1) → Acyl carrier protein + 1,2-dihexadec-9-enoyl-sn-glycerol 3-phosphate in the cytosol. 1-hexadec-7-enoyl-sn-glycerol 3-phosphate O-acyltransferase (n-C16:1) (EC 2.3.1.51), encoded by k141_1148_167. MetaNetX MNXR95564.
- CTP + H+ + 1,2-dihexadec-9-enoyl-sn-glycerol 3-phosphate → CDP-1,2-dihexadec-9-enoylglycerol + Diphosphate in the cytosol. CDP-diacylglycerol synthetase (n-C16:1) (EC 2.7.7.41), encoded by k141_1623_4 or k141_305_3 or k141_706_2. MetaNetX MNXR97159.
- CDP-1,2-dihexadec-9-enoylglycerol + Glycerol 3-phosphate → CMP + H+ + Phosphatidylglycerophosphate (dihexadec-9-enoyl, n-C16:1) in the cytosol. Phosphatidylglycerol synthase (n-C16:1) (EC 2.7.8.5), encoded by k141_698_85. MetaNetX MNXR102594.
- H2O + Phosphatidylglycerophosphate (dihexadec-9-enoyl, n-C16:1) → Phosphatidylglycerol (dihexadec-9-enoyl, n-C16:1) + Phosphate in the cytosol. Phosphatidylglycerol phosphate phosphatase (n-C16:1) (EC 3.1.3.27), encoded by k141_948_1 or k141_98_1. MetaNetX MNXR102565.
- H2O + 1,2-dihexadec-9-enoyl-sn-glycerol 3-phosphate → 1,2-Diacyl-sn-glycerol (dihexadec-9-enoyl, n-C16:1) + Phosphate in the cytosol. Phosphatidate phosphatase (n-C16:1), encoded by k141_98_1. MetaNetX MNXR102353.
- 1,2-Diacyl-sn-glycerol (dihexadec-9-enoyl, n-C16:1) + ATP → ADP + H+ + 1,2-dihexadec-9-enoyl-sn-glycerol 3-phosphate in the cytosol. Diacylglycerol kinase (n-C16:1), encoded by k141_698_58. MetaNetX MNXR97097.
- Acetol cytosol + H+ + NADH → (R)-Propane-1,2-diol + NAD+ in the cytosol. Aldose reductase (acetol), encoded by k141_555_30. MetaNetX MNXR95790.
- Sn-Glycero-3-phosphocholine + H2O → Choline + Glycerol 3-phosphate + H+ in the cytosol. Glycerophosphodiester phosphodiesterase (Glycerophosphocholine) (EC 3.1.4.2, 3.1.4.46), encoded by k141_1545_14 or k141_1990_88. Rhea 16061, 16062; KEGG R01030; MetaNetX MNXR100410.
- Dodecanoyl-ACP (n-C12:0ACP) + Glycerol 3-phosphate → 1-dodecanoyl-sn-glycerol 3-phosphate + Acyl carrier protein in the cytosol. Glycerol-3-phosphate acyltransferase (C12:0) (EC 2.3.1.15), encoded by k141_1148_100 or k141_172_1. MetaNetX MNXR99854.
- Glycerol 3-phosphate + Cis-tetradec-7-enoyl-[acyl-carrier protein] (n-C14:1) → 1-tetradec-7-enoyl-sn-glycerol 3-phosphate + Acyl carrier protein in the cytosol. Glycerol-3-phosphate acyltransferase (C14:1) (EC 2.3.1.15), encoded by k141_172_1. MetaNetX MNXR99856.
- Glycerol 3-phosphate + Cis-hexadec-9-enoyl-[acyl-carrier protein] (n-C16:1) → 1-hexadec-9-enoyl-sn-glycerol 3-phosphate + Acyl carrier protein in the cytosol. Glycerol-3-phosphate acyltransferase (C16:1) (EC 2.3.1.15), encoded by k141_1148_100 or k141_172_1. MetaNetX MNXR99859.
- Dihydroxyacetone phosphate + H+ + NADH ⇌ Glycerol 3-phosphate + NAD+ in the cytosol. Glycerol 3 phosphate dehydrogenase  NAD (EC 1.1.1.8, 1.1.1.94), encoded by k141_1148_142 or k141_1572_42. Rhea 11092, 11093; KEGG R00842; MetaNetX MNXR99876.
- Glycerol 3-phosphate + Menaquinone 7 → Dihydroxyacetone phosphate + Menaquinol 7 in the cytosol. Glycerol 3 phosphate dehydrogenase  menaquinone 7, encoded by k141_938_1. MetaNetX MNXR99879.
- CDP-1,2-ditetradecanoylglycerol + Glycerol 3-phosphate → CMP + H+ + Phosphatidylglycerophosphate (ditetradecanoyl, n-C14:0) in the cytosol. Phosphatidylglycerol synthase (n-C14:0), encoded by k141_698_85. MetaNetX MNXR102590.
- H2O + Phosphatidylglycerophosphate (ditetradecanoyl, n-C14:0) → Phosphatidylglycerol (ditetradecanoyl, n-C14:0) + Phosphate in the cytosol. Phosphatidylglycerol phosphate phosphatase (n-C14:0), encoded by k141_948_1 or k141_98_1. MetaNetX MNXR102561.
- CDP-1,2-dihexadecanoylglycerol + Glycerol 3-phosphate → CMP + H+ + Phosphatidylglycerophosphate (dihexadecanoyl, n-C16:0) in the cytosol. Phosphatidylglycerol synthase (n-C16:0) (EC 2.7.8.5), encoded by k141_698_85. MetaNetX MNXR102592.
- H2O + Phosphatidylglycerophosphate (dihexadecanoyl, n-C16:0) → Phosphatidylglycerol (dihexadecanoyl, n-C16:0) + Phosphate in the cytosol. Phosphatidylglycerol phosphate phosphatase (n-C16:0) (EC 3.1.3.27), encoded by k141_948_1 or k141_98_1. MetaNetX MNXR102563.
- CDP-1,2-dioctadecanoylglycerol + Glycerol 3-phosphate → CMP + H+ + Phosphatidylglycerophosphate (dioctadecanoyl, n-C18:0) in the cytosol. Phosphatidylglycerol synthase (n-C18:0) (EC 2.7.8.5), encoded by k141_698_85. MetaNetX MNXR102595.
- H2O + Phosphatidylglycerophosphate (dioctadecanoyl, n-C18:0) → Phosphatidylglycerol (dioctadecanoyl, n-C18:0) + Phosphate in the cytosol. Phosphatidylglycerol phosphate phosphatase (n-C18:0) (EC 3.1.3.27), encoded by k141_948_1 or k141_98_1. MetaNetX MNXR102566.
- CDP-1,2-dioctadec-11-enoylglycerol + Glycerol 3-phosphate → CMP + H+ + Phosphatidylglycerophosphate (dioctadec-11-enoyl, n-C18:1) in the cytosol. Phosphatidylglycerol synthase (n-C18:1) (EC 2.7.8.5), encoded by k141_698_85. MetaNetX MNXR102596.
- H2O + Phosphatidylglycerophosphate (dioctadec-11-enoyl, n-C18:1) → Phosphatidylglycerol (dioctadec-11-enoyl, n-C18:1) + Phosphate in the cytosol. Phosphatidylglycerol phosphate phosphatase (n-C18:1) (EC 3.1.3.27), encoded by k141_948_1 or k141_98_1. MetaNetX MNXR102567.
- Sn-Glycero-3-phosphocholine + H2O → Choline + Glycerol 3-phosphate + H+ in the periplasm. Glycerophosphodiester phosphodiesterase (Glycerophosphocholine) (EC 3.1.4.2, 3.1.4.46), encoded by k141_1990_88. Rhea 16061, 16062; KEGG R01030; MetaNetX MNXR100410.
- Sn-Glycero-3-phosphoethanolamine + H2O → Ethanolamine + Glycerol 3-phosphate + H+ in the cytosol. Glycerophosphodiester phosphodiesterase (Glycerophosphoethanolamine) (EC 3.1.4.2, 3.1.4.46), encoded by k141_1545_14 or k141_1990_88. Rhea 29319, 29320; KEGG R01470; MetaNetX MNXR100411.
- Sn-Glycero-3-phosphoethanolamine + H2O → Ethanolamine + Glycerol 3-phosphate + H+ in the periplasm. Glycerophosphodiester phosphodiesterase (Glycerophosphoethanolamine) (EC 3.1.4.2, 3.1.4.46), encoded by k141_1990_88. Rhea 29319, 29320; KEGG R01470; MetaNetX MNXR100411.
- Glycerophosphoserine + H2O → Glycerol 3-phosphate + H+ + L-Serine in the cytosol. Glycerophosphodiester phosphodiesterase (Glycerophosphoserine) (EC 3.1.4.46), encoded by k141_1545_14 or k141_1990_88. Rhea 29875, 29876; MetaNetX MNXR100412.
- Glycerophosphoserine + H2O → Glycerol 3-phosphate + H+ + L-Serine in the periplasm. Glycerophosphodiester phosphodiesterase (Glycerophosphoserine) (EC 3.1.4.46), encoded by k141_1990_88. Rhea 29875, 29876; MetaNetX MNXR100412.
- Glycerophosphoglycerol + H2O → Glycerol 3-phosphate + Glycerol + H+ in the cytosol. Glycerophosphodiester phosphodiesterase (Glycerophosphoglycerol) (EC 3.1.4.46), encoded by k141_1545_14 or k141_1990_88. MetaNetX MNXR100413.
- Glycerophosphoglycerol + H2O → Glycerol 3-phosphate + Glycerol + H+ in the periplasm. Glycerophosphodiester phosphodiesterase (Glycerophosphoglycerol) (EC 3.1.4.46), encoded by k141_1990_88. MetaNetX MNXR100413.
- 2 Phosphatidylglycerol (didodecanoyl, n-C12:0) ⇌ Cardiolipin (tetradodecanoyl, n-C12:0) + Glycerol in the periplasm. Cardiolipin synthase (periplasmic, n-C12:0), encoded by k141_1272_14 or k141_1680_37 or k141_1844_44 or k141_1990_42. MetaNetX MNXR96781.
- Cardiolipin (tetradodecanoyl, n-C12:0) + H2O → H+ + 1,2-didodecanoyl-sn-glycerol 3-phosphate + Phosphatidylglycerol (didodecanoyl, n-C12:0) in the periplasm. Cardiolipin hydrolase (periplasm, n-C12:0), no gene assigned. MetaNetX MNXR96774.
- H2O + 1,2-didodecanoyl-sn-glycerol 3-phosphate → 1,2-Diacyl-sn-glycerol (didodecanoyl, n-C12:0) + Phosphate in the periplasm. Phosphatidate phosphatase (periplasmic, n-C12:0), encoded by k141_98_1. MetaNetX MNXR102347.
- H2O + 1,2-didodecanoyl-sn-glycerol 3-phosphate → 2-dodecanoyl-sn-glycerol 3-phosphate + Dodecanoate (n-C12:0) in the periplasm. Phospholipase A1 (phosphatidate, n-C12:0) (periplasm) (EC 3.1.1.32), no gene assigned. MetaNetX MNXR102967.
- H2O + Phosphatidylglycerol (didodecanoyl, n-C12:0) → 2-Acyl-sn-glycero-3-phosphoglycerol (n-C12:0) + Dodecanoate (n-C12:0) + H+ in the periplasm. Phospholipase A1 (phosphatidylglycerol, n-C12:0) (periplasm), no gene assigned. MetaNetX MNXR102981.
- 2 Phosphatidylglycerol (ditetradecanoyl, n-C14:0) ⇌ Cardiolipin (tetratetradecanoyl, n-C14:0) + Glycerol in the periplasm. Cardiolipin synthase (periplasmic, n-C14:0), encoded by k141_1272_14 or k141_1680_37 or k141_1844_44 or k141_1990_42. MetaNetX MNXR96782.
- Cardiolipin (tetratetradecanoyl, n-C14:0) + H2O → H+ + 1,2-ditetradecanoyl-sn-glycerol 3-phosphate + Phosphatidylglycerol (ditetradecanoyl, n-C14:0) in the periplasm. Cardiolipin hydrolase (periplasm, n-C14:0), no gene assigned. MetaNetX MNXR96775.
- H2O + 1,2-ditetradecanoyl-sn-glycerol 3-phosphate → 1,2-Diacyl-sn-glycerol (ditetradecanoyl, n-C14:0) + Phosphate in the periplasm. Phosphatidate phosphatase (periplasmic, n-C14:0), encoded by k141_98_1. MetaNetX MNXR102348.
- H2O + Phosphatidylglycerol (ditetradecanoyl, n-C14:0) → 2-Acyl-sn-glycero-3-phosphoglycerol (n-C14:0) + H+ + Tetradecanoate (n-C14:0) in the periplasm. Phospholipase A1 (phosphatidylglycerol, n-C14:0) (periplasm), no gene assigned. MetaNetX MNXR102982.
- 2 Phosphatidylglycerol (ditetradec-7-enoyl, n-C14:1) ⇌ Cardiolipin (tetratetradec-7-enoyl, n-C14:1) + Glycerol in the periplasm. Cardiolipin synthase (periplasmic, n-C14:1), encoded by k141_1272_14 or k141_1680_37 or k141_1844_44 or k141_1990_42. MetaNetX MNXR96783.
- Cardiolipin (tetratetradec-7-enoyl, n-C14:1) + H2O → H+ + 1,2-ditetradec-7-enoyl-sn-glycerol 3-phosphate + Phosphatidylglycerol (ditetradec-7-enoyl, n-C14:1) in the periplasm. Cardiolipin hydrolase (periplasm, n-C14:1), no gene assigned. MetaNetX MNXR96776.
- H2O + 1,2-ditetradec-7-enoyl-sn-glycerol 3-phosphate → 1,2-Diacyl-sn-glycerol (ditetradec-7-enoyl, n-C14:1) + Phosphate in the periplasm. Phosphatidate phosphatase (periplasmic, n-C14:1), encoded by k141_98_1. MetaNetX MNXR102349.
- H2O + 1,2-ditetradec-7-enoyl-sn-glycerol 3-phosphate → 2-tetradec-7-enoyl-sn-glycerol 3-phosphate + Tetradecenoate (n-C14:1) in the periplasm. Phospholipase A1 (phosphatidate, n-C14:1) (periplasm) (EC 3.1.1.32), no gene assigned. MetaNetX MNXR102969.
- H2O + Phosphatidylglycerol (ditetradec-7-enoyl, n-C14:1) → 2-Acyl-sn-glycero-3-phosphoglycerol (n-C14:1) + H+ + Tetradecenoate (n-C14:1) in the periplasm. Phospholipase A1 (phosphatidylglycerol, n-C14:1) (periplasm), no gene assigned. MetaNetX MNXR102983.
- 2 Phosphatidylglycerol (dihexadecanoyl, n-C16:0) ⇌ Cardiolipin (tetrahexadecanoyl, n-C16:0) + Glycerol in the periplasm. Cardiolipin synthase (periplasmic, n-C16:0), encoded by k141_1272_14 or k141_1680_37 or k141_1844_44 or k141_1990_42. MetaNetX MNXR96784.
- Cardiolipin (tetrahexadecanoyl, n-C16:0) + H2O → H+ + 1,2-dihexadecanoyl-sn-glycerol 3-phosphate + Phosphatidylglycerol (dihexadecanoyl, n-C16:0) in the periplasm. Cardiolipin hydrolase (periplasm, n-C16:0), no gene assigned. MetaNetX MNXR96777.
- H2O + 1,2-dihexadecanoyl-sn-glycerol 3-phosphate → 1,2-Diacyl-sn-glycerol (dihexadecanoyl, n-C16:0) + Phosphate in the periplasm. Phosphatidate phosphatase (periplasmic, n-C16:0) (EC 3.1.3.4), encoded by k141_98_1. MetaNetX MNXR102350.
- H2O + Phosphatidylglycerol (dihexadecanoyl, n-C16:0) → 2-Acyl-sn-glycero-3-phosphoglycerol (n-C16:0) + H+ + Hexadecanoate (n-C16:0) in the periplasm. Phospholipase A1 (phosphatidylglycerol, n-C16:0) (periplasm), no gene assigned. MetaNetX MNXR102984.
- 2 Phosphatidylglycerol (dihexadec-9-enoyl, n-C16:1) ⇌ Cardiolipin (tetrahexadec-9-enoyl, n-C16:1) + Glycerol in the periplasm. Cardiolipin synthase (periplasmic, n-C16:1), encoded by k141_1272_14 or k141_1680_37 or k141_1844_44 or k141_1990_42. MetaNetX MNXR96786.
- Cardiolipin (tetrahexadec-9-enoyl, n-C16:1) + H2O → H+ + 1,2-dihexadec-9-enoyl-sn-glycerol 3-phosphate + Phosphatidylglycerol (dihexadec-9-enoyl, n-C16:1) in the periplasm. Cardiolipin hydrolase (periplasm, n-C16:1), no gene assigned. MetaNetX MNXR96778.
- H2O + 1,2-dihexadec-9-enoyl-sn-glycerol 3-phosphate → 1,2-Diacyl-sn-glycerol (dihexadec-9-enoyl, n-C16:1) + Phosphate in the periplasm. Phosphatidate phosphatase (periplasmic, n-C16:1), encoded by k141_98_1. MetaNetX MNXR102353.
- H2O + 1,2-dihexadec-9-enoyl-sn-glycerol 3-phosphate → 2-hexadec-9-enoyl-sn-glycerol 3-phosphate + Hexadecenoate (n-C16:1) in the periplasm. Phospholipase A1 (phosphatidate, n-C16:1) (periplasm), no gene assigned. MetaNetX MNXR102971.
- H2O + Phosphatidylglycerol (dihexadec-9-enoyl, n-C16:1) → 2-Acyl-sn-glycero-3-phosphoglycerol (n-C16:1) + H+ + Hexadecenoate (n-C16:1) in the periplasm. Phospholipase A1 (phosphatidylglycerol, n-C16:1) (periplasm), no gene assigned. MetaNetX MNXR102985.
- 2 Phosphatidylglycerol (dioctadecanoyl, n-C18:0) ⇌ Cardiolipin (tetraoctadecanoyl, n-C18:0) + Glycerol in the periplasm. Cardiolipin synthase (periplasmic, n-C18:0), encoded by k141_1272_14 or k141_1680_37 or k141_1844_44 or k141_1990_42. MetaNetX MNXR96787.
- Cardiolipin (tetraoctadecanoyl, n-C18:0) + H2O → H+ + 1,2-dioctadecanoyl-sn-glycerol 3-phosphate + Phosphatidylglycerol (dioctadecanoyl, n-C18:0) in the periplasm. Cardiolipin hydrolase (periplasm, n-C18:0), no gene assigned. MetaNetX MNXR96779.
- H2O + 1,2-dioctadecanoyl-sn-glycerol 3-phosphate → 1,2-Diacyl-sn-glycerol (dioctadecanoyl, n-C18:0) + Phosphate in the periplasm. Phosphatidate phosphatase (periplasmic, n-C18:0), encoded by k141_98_1. MetaNetX MNXR102354.
- H2O + Phosphatidylglycerol (dioctadecanoyl, n-C18:0) → 2-Acyl-sn-glycero-3-phosphoglycerol (n-C18:0) + H+ + Octadecanoate (n-C18:0) in the periplasm. Phospholipase A1 (phosphatidylglycerol, n-C18:0) (periplasm), no gene assigned. MetaNetX MNXR102986.
- 2 Phosphatidylglycerol (dioctadec-11-enoyl, n-C18:1) ⇌ Cardiolipin (tetraoctadec-11-enoyl, n-C18:1) + Glycerol in the periplasm. Cardiolipin synthase (periplasmic, n-C18:1), encoded by k141_1272_14 or k141_1680_37 or k141_1844_44 or k141_1990_42. MetaNetX MNXR96788.
- Cardiolipin (tetraoctadec-11-enoyl, n-C18:1) + H2O → H+ + 1,2-dioctadec-11-enoyl-sn-glycerol 3-phosphate + Phosphatidylglycerol (dioctadec-11-enoyl, n-C18:1) in the periplasm. Cardiolipin hydrolase (periplasm, n-C18:1), no gene assigned. MetaNetX MNXR96780.
- H2O + 1,2-dioctadec-11-enoyl-sn-glycerol 3-phosphate → 1,2-Diacyl-sn-glycerol (dioctadec-11-enoyl, n-C18:1) + Phosphate in the periplasm. Phosphatidate phosphatase (periplasmic, n-C18:1), encoded by k141_98_1. MetaNetX MNXR102356.
- H2O + Phosphatidylglycerol (dioctadec-11-enoyl, n-C18:1) → 2-Acyl-sn-glycero-3-phosphoglycerol (n-C18:1) + H+ + Octadecenoate (n-C18:1) in the periplasm. Phospholipase A1 (phosphatidylglycerol, n-C18:1) (periplasm), no gene assigned. MetaNetX MNXR102987.
- Sn-Glycero-3-phospho-1-inositol + H2O → Glycerol 3-phosphate + H+ + Myo-Inositol in the cytosol. Glycerophosphodiester phosphodiesterase (Glycerophosphoinositol) (EC 3.1.4.44), encoded by k141_1545_14 or k141_1990_88 or k141_72_27. Rhea 16501, 16502; KEGG R01193; MetaNetX MNXR100414.
- Sn-Glycero-3-phospho-1-inositol + H2O → Glycerol 3-phosphate + H+ + Myo-Inositol in the periplasm. Glycerophosphodiester phosphodiesterase (Glycerophosphoinositol) (EC 3.1.4.44), encoded by k141_1990_88. Rhea 16501, 16502; KEGG R01193; MetaNetX MNXR100414.
- 2-dodecanoyl-sn-glycerol 3-phosphate + H2O → Dodecanoate (n-C12:0) + Glycerol 3-phosphate + 2 H+ in the cytosol. Lysophospholipase L2 (2-acylglycerophosphotidate, n-C12:0) (EC 3.1.1.5), no gene assigned. MetaNetX MNXR101162.
- 2-Acyl-sn-glycero-3-phosphoethanolamine (n-C12:0) + ATP + Dodecanoate (n-C12:0) → AMP + Phosphatidylethanolamine (didodecanoyl, n-C12:0) + Diphosphate in the cytosol. 2-acyl-glycerophospho-ethanolamine acyltransferase (n-C12:0), encoded by k141_1006_1 or k141_973_1. MetaNetX MNXR94757.
- 2-Acyl-sn-glycero-3-phosphoglycerol (n-C12:0) + ATP + Dodecanoate (n-C12:0) → AMP + Phosphatidylglycerol (didodecanoyl, n-C12:0) + Diphosphate in the cytosol. 2-acyl-glycerophospho-glycerol acyltransferase (n-C12:0), encoded by k141_1006_1 or k141_973_1. MetaNetX MNXR94771.
- 2-tetradec-7-enoyl-sn-glycerol 3-phosphate + H2O → Glycerol 3-phosphate + 2 H+ + Tetradecenoate (n-C14:1) in the cytosol. Lysophospholipase L2 (2-acylglycerophosphotidate, n-C14:1) (EC 3.1.1.5), no gene assigned. MetaNetX MNXR101164.
- 2-Acyl-sn-glycero-3-phosphoethanolamine (n-C14:1) + ATP + Tetradecenoate (n-C14:1) → AMP + Phosphatidylethanolamine (ditetradec-7-enoyl, n-C14:1) + Diphosphate in the cytosol. 2-acyl-glycerophospho-ethanolamine acyltransferase (n-C14:1), encoded by k141_1006_1 or k141_973_1. MetaNetX MNXR94759.
- 2-Acyl-sn-glycero-3-phosphoglycerol (n-C14:1) + ATP + Tetradecenoate (n-C14:1) → AMP + Phosphatidylglycerol (ditetradec-7-enoyl, n-C14:1) + Diphosphate in the cytosol. 2-acyl-glycerophospho-glycerol acyltransferase (n-C14:1), encoded by k141_1006_1 or k141_973_1. MetaNetX MNXR94773.
- 2-hexadec-9-enoyl-sn-glycerol 3-phosphate + H2O → Glycerol 3-phosphate + 2 H+ + Hexadecenoate (n-C16:1) in the cytosol. Lysophospholipase L2 (2-acylglycerophosphotidate, n-C16:1), no gene assigned. MetaNetX MNXR101166.
- 2-Acyl-sn-glycero-3-phosphoethanolamine (n-C16:1) + ATP + Hexadecenoate (n-C16:1) → AMP + Phosphatidylethanolamine (dihexadec-9enoyl, n-C16:1) + Diphosphate in the cytosol. 2-acyl-glycerophospho-ethanolamine acyltransferase (n-C16:1), encoded by k141_1006_1 or k141_973_1. MetaNetX MNXR94761.
- 2-Acyl-sn-glycero-3-phosphoglycerol (n-C16:1) + ATP + Hexadecenoate (n-C16:1) → AMP + Phosphatidylglycerol (dihexadec-9-enoyl, n-C16:1) + Diphosphate in the cytosol. 2-acyl-glycerophospho-glycerol acyltransferase (n-C16:1), encoded by k141_1006_1 or k141_973_1. MetaNetX MNXR94775.
- H2O + Phosphatidylglycerophosphate (didodecanoyl, n-C12:0) → Phosphatidylglycerol (didodecanoyl, n-C12:0) + Phosphate in the periplasm. Phosphatidylglycerol phosphate phosphatase (periplasm, n-C14:0) (EC 3.1.3.27), encoded by k141_948_1 or k141_98_1. MetaNetX MNXR102560.
- H2O + Phosphatidylglycerophosphate (ditetradecanoyl, n-C14:0) → Phosphatidylglycerol (ditetradecanoyl, n-C14:0) + Phosphate in the periplasm. Phosphatidylglycerol phosphate phosphatase (periplasm, n-C14:0), encoded by k141_948_1 or k141_98_1. MetaNetX MNXR102561.
- H2O + Phosphatidylglycerophosphate (ditetradec-7-enoyl, n-C14:1) → Phosphatidylglycerol (ditetradec-7-enoyl, n-C14:1) + Phosphate in the periplasm. Phosphatidylglycerol phosphate phosphatase (periplasm, n-C14:1), encoded by k141_948_1 or k141_98_1. MetaNetX MNXR102562.
- H2O + Phosphatidylglycerophosphate (dihexadecanoyl, n-C16:0) → Phosphatidylglycerol (dihexadecanoyl, n-C16:0) + Phosphate in the periplasm. Phosphatidylglycerol phosphate phosphatase (periplasm, n-C16:0) (EC 3.1.3.27), encoded by k141_948_1 or k141_98_1. MetaNetX MNXR102563.
- H2O + Phosphatidylglycerophosphate (dihexadec-9-enoyl, n-C16:1) → Phosphatidylglycerol (dihexadec-9-enoyl, n-C16:1) + Phosphate in the periplasm. Phosphatidylglycerol phosphate phosphatase (periplasm, n-C16:1) (EC 3.1.3.27), encoded by k141_948_1 or k141_98_1. MetaNetX MNXR102565.
- H2O + Phosphatidylglycerophosphate (dioctadecanoyl, n-C18:0) → Phosphatidylglycerol (dioctadecanoyl, n-C18:0) + Phosphate in the periplasm. Phosphatidylglycerol phosphate phosphatase (periplasm, n-C18:0) (EC 3.1.3.27), encoded by k141_948_1 or k141_98_1. MetaNetX MNXR102566.
- H2O + Phosphatidylglycerophosphate (dioctadec-11-enoyl, n-C18:1) → Phosphatidylglycerol (dioctadec-11-enoyl, n-C18:1) + Phosphate in the periplasm. Phosphatidylglycerol phosphate phosphatase (periplasm, n-C18:1) (EC 3.1.3.27), encoded by k141_948_1 or k141_98_1. MetaNetX MNXR102567.
- H2O + Phosphatidylethanolamine (didodecanoyl, n-C12:0) → 2-Acyl-sn-glycero-3-phosphoethanolamine (n-C12:0) + Dodecanoate (n-C12:0) + H+ in the periplasm. Phospholipase A1 (phosphatidylethanolamine, n-C12:0) (periplasm), no gene assigned. MetaNetX MNXR102974.
- H2O + Phosphatidylethanolamine (ditetradecanoyl, n-C14:0) → 2-Acyl-sn-glycero-3-phosphoethanolamine (n-C14:0) + H+ + Tetradecanoate (n-C14:0) in the periplasm. Phospholipase A1 (phosphatidylethanolamine, n-C14:0) (periplasm), no gene assigned. MetaNetX MNXR102975.
- H2O + Phosphatidylethanolamine (ditetradec-7-enoyl, n-C14:1) → 2-Acyl-sn-glycero-3-phosphoethanolamine (n-C14:1) + H+ + Tetradecenoate (n-C14:1) in the periplasm. Phospholipase A1 (phosphatidylethanolamine, n-C14:1) (periplasm), no gene assigned. MetaNetX MNXR102976.
- H2O + Phosphatidylethanolamine (dihexadecanoyl, n-C16:0) → 2-Acyl-sn-glycero-3-phosphoethanolamine (n-C16:0) + H+ + Hexadecanoate (n-C16:0) in the periplasm. Phospholipase A1 (phosphatidylethanolamine, n-C16:0) (periplasm) (EC 3.1.1.32), no gene assigned. MetaNetX MNXR102977.
- H2O + Phosphatidylethanolamine (dihexadec-9enoyl, n-C16:1) → 2-Acyl-sn-glycero-3-phosphoethanolamine (n-C16:1) + H+ + Hexadecenoate (n-C16:1) in the periplasm. Phospholipase A1 (phosphatidylethanolamine, n-C16:1) (periplasm), no gene assigned. MetaNetX MNXR102978.
- H2O + Phosphatidylethanolamine (dioctadecanoyl, n-C18:0) → 2-Acyl-sn-glycero-3-phosphoethanolamine (n-C18:0) + H+ + Octadecanoate (n-C18:0) in the periplasm. Phospholipase A1 (phosphatidylethanolamine, n-C18:0) (periplasm) (EC 3.1.1.32), no gene assigned. MetaNetX MNXR102979.
- H2O + Phosphatidylethanolamine (dioctadec-11-enoyl, n-C18:1) → 2-Acyl-sn-glycero-3-phosphoethanolamine (n-C18:1) + H+ + Octadecenoate (n-C18:1) in the periplasm. Phospholipase A1 (phosphatidylethanolamine, n-C18:1) (periplasm), no gene assigned. MetaNetX MNXR102980.
- 5 H+ + 3 NADH + Sulfite → 3 H2O + Hydrogen sulfide + 3 NAD+ in the cytosol. Sulfite reductase, encoded by k141_1257_86 and k141_1257_87 and k141_1257_88. KEGG R10146; MetaNetX MNXR104457.
- 1,2-Diacyl-sn-glycerol (ditetradecanoyl, n-C14:0) + ATP → ADP + H+ + 1,2-ditetradecanoyl-sn-glycerol 3-phosphate in the cytosol. Diacylglycerol kinase (n-C14:0), encoded by k141_698_58. MetaNetX MNXR97092.
- CTP + H+ + 1,2-ditetradecanoyl-sn-glycerol 3-phosphate → CDP-1,2-ditetradecanoylglycerol + Diphosphate in the cytosol. CDP-diacylglycerol synthetase (n-C14:0) (EC 2.7.7.41), encoded by k141_1623_4 or k141_706_2. MetaNetX MNXR97155.
- H2O + 1,2-ditetradecanoyl-sn-glycerol 3-phosphate → 1,2-Diacyl-sn-glycerol (ditetradecanoyl, n-C14:0) + Phosphate in the cytosol. Phosphatidate phosphatase (n-C14:0), encoded by k141_98_1. MetaNetX MNXR102348.
- 1,2-Diacyl-sn-glycerol (dihexadecanoyl, n-C16:0) + ATP → ADP + H+ + 1,2-dihexadecanoyl-sn-glycerol 3-phosphate in the cytosol. Diacylglycerol kinase (n-C16:0) (EC 2.7.1.107), encoded by k141_698_58. MetaNetX MNXR97094.
- CTP + H+ + 1,2-dihexadecanoyl-sn-glycerol 3-phosphate → CDP-1,2-dihexadecanoylglycerol + Diphosphate in the cytosol. CDP-diacylglycerol synthetase (n-C16:0) (EC 2.7.7.41), encoded by k141_1623_4 or k141_305_3 or k141_706_2. MetaNetX MNXR97157.
- H2O + 1,2-dihexadecanoyl-sn-glycerol 3-phosphate → 1,2-Diacyl-sn-glycerol (dihexadecanoyl, n-C16:0) + Phosphate in the cytosol. Phosphatidate phosphatase (n-C16:0) (EC 3.1.3.4), encoded by k141_98_1. MetaNetX MNXR102350.
- 1,2-Diacyl-sn-glycerol (dioctadecanoyl, n-C18:0) + ATP → ADP + H+ + 1,2-dioctadecanoyl-sn-glycerol 3-phosphate in the cytosol. Diacylglycerol kinase (n-C18:0), encoded by k141_698_58. MetaNetX MNXR97098.
- CTP + H+ + 1,2-dioctadecanoyl-sn-glycerol 3-phosphate → CDP-1,2-dioctadecanoylglycerol + Diphosphate in the cytosol. CDP-diacylglycerol synthetase (n-C18:0) (EC 2.7.7.41), encoded by k141_1623_4 or k141_305_3 or k141_706_2. MetaNetX MNXR97160.
- H2O + 1,2-dioctadecanoyl-sn-glycerol 3-phosphate → 1,2-Diacyl-sn-glycerol (dioctadecanoyl, n-C18:0) + Phosphate in the cytosol. Phosphatidate phosphatase (n-C18:0), encoded by k141_98_1. MetaNetX MNXR102354.
- 1,2-Diacyl-sn-glycerol (dioctadec-11-enoyl, n-C18:1) + ATP → ADP + H+ + 1,2-dioctadec-11-enoyl-sn-glycerol 3-phosphate in the cytosol. Diacylglycerol kinase (n-C18:1), encoded by k141_698_58. MetaNetX MNXR97100.
- CTP + H+ + 1,2-dioctadec-11-enoyl-sn-glycerol 3-phosphate → CDP-1,2-dioctadec-11-enoylglycerol + Diphosphate in the cytosol. CDP-diacylglycerol synthetase (n-C18:1) (EC 2.7.7.41), encoded by k141_1623_4 or k141_305_3 or k141_706_2. MetaNetX MNXR97161.
- H2O + 1,2-dioctadec-11-enoyl-sn-glycerol 3-phosphate → 1,2-Diacyl-sn-glycerol (dioctadec-11-enoyl, n-C18:1) + Phosphate in the cytosol. Phosphatidate phosphatase (n-C18:1), encoded by k141_98_1. MetaNetX MNXR102356.

Genes: k141_1006_1, k141_973_1, k141_1148_100, k141_172_1, k141_1148_167, k141_555_30, k141_698_65, k141_1272_14, k141_1680_37, k141_1844_44, k141_1990_42, k141_698_58, k141_1623_4, k141_706_2, k141_305_3, k141_1148_142, k141_1572_42, k141_938_1, k141_1545_14, k141_1990_88, k141_72_27, k141_98_1, k141_948_1, k141_698_85, k141_1257_86, k141_1257_87, k141_1257_88

Subsystem: Glycerophospholipid metabolism